A KEGG organism pathway
Organism: Mannheimia haemolytica D174 (Prokaryotes > Bacteria > other Gammaproteobacteria > Mannheimia)
Derived from the reference map by orthology, which does not show that the pathway is active here.

[Reactions]
  trans-3-Chloro-2-propene-1-ol => trans-3-Chloroallyl aldehyde. trans-3-Chloro-2-propene-1-ol + NAD+ <=> trans-3-Chloroallyl aldehyde + NADH + H+ (R05233, EC 1.1.1.1). Catalysed by acetaldehyde dehydrogenase / alcohol dehydrogenase: J451_04090.
  cis-3-Chloro-2-propene-1-ol => cis-3-Chloroallyl aldehyde. cis-3-Chloro-2-propene-1-ol + NAD+ <=> cis-3-Chloroallyl aldehyde + NADH + H+ (R05234, EC 1.1.1.1). Catalysed by acetaldehyde dehydrogenase / alcohol dehydrogenase: J451_04090.

The pathway described above: Chloroalkane and chloroalkene degradation - Mannheimia haemolytica D174
KEGG pathway mhao00625
Class: Metabolism > Xenobiotics biodegradation and metabolism
